Porphyrin and chlorophyll metabolism in Citrobacter koseri
Subsystem of Citrobacter koseri ATCC BAA-895 (cgj-tang/MAMBO_MCMC_run), a genome-scale metabolic model of Citrobacter koseri. It holds 8 reactions and 11 genes.
The model file names no subsystems; reactions are grouped by the subsystem or pathway that their identifiers have in BiGG, VMH, KEGG or MetaCyc, so a group may be only a fragment of its pathway.

reaction | equation | compartment | EC | gene rule | PMID
cob(I)yrinic acid a,c-diamide adenosyltransferase | ATP + Cob(I)yrinate a,c diamide + H+ -> Adenosyl cobyrinate diamide + triphosphate(5-) | cytosol | 2.5.1.17 | 6666666.58943.peg.1173 or 6666666.58943.peg.2083 or 6666666.58943.peg.690 | -
ferroxidase | 4 Fe2+ + 4 H+ + O2 -> 4 Fe3+ + 2 H2O | cytosol | 1.16.3.1 | 6666666.58943.peg.1985 | -
precorrin-3B C17-methyltransferase | S-Adenosyl-L-methionine + Precorrin 3B -> S-Adenosyl-L-homocysteine + 3 H+ + Precorrin 4 | cytosol | 2.1.1.131 | 6666666.58943.peg.713 | -
precorrin-4 C11-methyltransferase | S-Adenosyl-L-methionine + Precorrin 4 -> S-Adenosyl-L-homocysteine + H+ + Precorrin 5 | cytosol | 2.1.1.133 | 6666666.58943.peg.711 | -
precorrin-2 C20-methyltransferase | S-Adenosyl-L-methionine + dihydrosirohydrochlorin -> S-Adenosyl-L-homocysteine + H+ + Precorrin 3 A | cytosol | 2.1.1.130 | 6666666.58943.peg.716 | -
precorrin-6A reductase | H+ + NADPH + Precorrin 6A -> NADP+ + Precorrin 6B | cytosol | 1.3.1.54 | 6666666.58943.peg.714 | -
precorrin-6Y C5,15-methyltransferase (decarboxylating) | 2 S-Adenosyl-L-methionine + Precorrin 6B -> 2 S-Adenosyl-L-homocysteine + CO2 + 2 H+ + Precorrin 8 | cytosol | 2.1.1.132 | 6666666.58943.peg.709 or 6666666.58943.peg.710 | -
Hydrogenobyrinate  <=> Hydrogenobyrinate a,c diamide | 2 ATP + 2 L-glutamine + H2O + Hydrogenobyrinate -> 2 ADP + 2 L-glutamate(1-) + H+ + Hydrogenobyrinate a,c diamide + Diphosphate | cytosol | 6.3.5.9, 6.3.5.11 | 6666666.58943.peg.705 | -